One subsystem of Path2Models BMID000000142659, a genome-scale metabolic model of Escherichia coli O83:H1 (strain NRG 857C / AIEC): 1 reaction.
The model assigns no subsystems; reactions are grouped by the KEGG pathway of their KEGG reaction, so a group may be only a fragment of its pathway. Arrows are two-way because the pipeline did not curate directions.

- L-ornithinium(1+) ⇌ D-ornithinium(1+) in the intracellular. ornithine racemase (EC 5.1.1.10, 5.1.1.12, 5.1.1.9), no gene assigned. KEGG R00672.

Subsystem: D-Arginine and D-ornithine metabolism